Cardiolipin Biosynthesis CL(a-13:0/i-21:0/i-14:0/i-14:0) (SMP0048306, PW049212)

Organism: Homo sapiens
Category: Disease

Description
Cardiolipin (CL) is an important component of the inner mitochondrial membrane where it constitutes about 20% of the total lipid composition. It is essential for the optimal function of numerous enzymes that are involved in mitochondrial energy metabolism. (Wikipedia) Cardiolipin biosynthesis occurs mainly in the mitochondria, but there also exists an alternative synthesis route for CDP-diacylglycerol that takes place in the endoplasmic reticulum. This second route may supplement this pathway. All membrane-localized enzymes are coloured dark green in the image. First, dihydroxyacetone phosphate (or glycerone phosphate) from glycolysis is used by the cytosolic enzyme glycerol-3-phosphate dehydrogenase [NAD(+)] to synthesize sn-glycerol 3-phosphate. Second, the mitochondrial outer membrane enzyme glycerol-3-phosphate acyltransferase esterifies an acyl-group to the sn-1 position of sn-glycerol 3-phosphate to form 1-acyl-sn-glycerol 3-phosphate (lysophosphatidic acid or LPA). Third, the enzyme 1-acyl-sn-glycerol-3-phosphate acyltransferase converts LPA into phosphatidic acid (PA or 1,2-diacyl-sn-glycerol 3-phosphate) by esterifying an acyl-group to the sn-2 position of the glycerol backbone. PA is then transferred to the inner mitochondrial membrane to continue cardiolipin synthesis. Fourth, magnesium-dependent phosphatidate cytidylyltransferase catalyzes the conversion of PA into CDP-diacylglycerol. Fifth, CDP-diacylglycerol--glycerol-3-phosphate 3-phosphatidyltransferase synthesizes phosphatidylglycerophosphate (PGP). Sixth, phosphatidylglycerophosphatase and protein-tyrosine phosphatase dephosphorylates PGP to form phosphatidylglycerol (PG). Last, cardiolipin synthase catalyzes the synthesis of cardiolipin by transferring a phosphatidyl group from a second CDP-diacylglycerol to PG. It requires a divalent metal cation cofactor. Newly synthesized cardiolipins undergo remodeling, a process carried out by the enzyme tafazzin. A mutated tafazzin gene disrupts this post-synthetic remodeling and causes Barth syndrome (BTHS), an X-linked human disease (PMID: 16973164). BTHS patients seem to lack acyl specificity and consequently, many potential cardiolipin species can exist (PMID: 16226238).

Reactions
1. NADH + Dihydroxyacetone phosphate + Hydrogen Ion => NAD + Glycerol 3-phosphate; enzyme: Glycerol-3-phosphate dehydrogenase [NAD(+)], cytoplasmic (GPD1)
2. Anteisotridecanoyl-CoA + Glycerol 3-phosphate => Coenzyme A + LPA(a-13:0/0:0); enzyme: Glycerol-3-phosphate acyltransferase 1, mitochondrial (GPAM)
3. Isoheneicosanoyl-CoA + LPA(a-13:0/0:0) => Coenzyme A + PA(a-13:0/i-21:0); enzyme: 1-acyl-sn-glycerol-3-phosphate acyltransferase epsilon (AGPAT5)
4. Cytidine triphosphate + PA(a-13:0/i-21:0) => CDP-DG(a-13:0/i-21:0) + Pyrophosphate; enzyme: Phosphatidate cytidylyltransferase 2 (CDS2); EC 2.7.7.41
5. CDP-DG(a-13:0/i-21:0) + Glycerol 3-phosphate => Cytidine monophosphate + PGP(a-13:0/i-21:0); enzyme: CDP-diacylglycerol--glycerol-3-phosphate 3-phosphatidyltransferase, mitochondrial (PGS1); EC 2.7.8.5
6. PGP(a-13:0/i-21:0) + Water => PG(a-13:0/i-21:0) + Phosphate; enzyme: Phosphatidylglycerophosphatase and protein-tyrosine phosphatase 1 (PTPMT1)
7. CDP-DG(i-14:0/i-14:0) + PG(a-13:0/i-21:0) => Cytidine monophosphate + CL(a-13:0/i-21:0/i-14:0/i-14:0); enzyme: Cardiolipin synthase (CRLS1)

Linked pathways
Glycolysis via Dihydroxyacetone phosphate

Proteins
Phosphatidate cytidylyltransferase 2 (CDS2, O95674); Cardiolipin synthase (CRLS1, Q9UJA2); CDP-diacylglycerol--glycerol-3-phosphate 3-phosphatidyltransferase, mitochondrial (PGS1, Q32NB8); Glycerol-3-phosphate acyltransferase 1, mitochondrial (GPAM, Q9HCL2); Glycerol-3-phosphate dehydrogenase [NAD(+)], cytoplasmic (GPD1, P21695); Phosphatidylglycerophosphatase and protein-tyrosine phosphatase 1 (PTPMT1, Q8WUK0); 1-acyl-sn-glycerol-3-phosphate acyltransferase epsilon (AGPAT5, Q9NUQ2)

Metabolites
Anteisotridecanoyl-CoA; CDP-DG(a-13:0/i-21:0); CDP-DG(i-14:0/i-14:0); CL(a-13:0/i-21:0/i-14:0/i-14:0); Coenzyme A; Cytidine monophosphate; Cytidine triphosphate; Dihydroxyacetone phosphate; Glycerol 3-phosphate; Hydrogen Ion; Isoheneicosanoyl-CoA; LPA(a-13:0/0:0); NAD; NADH; PA(a-13:0/i-21:0); PG(a-13:0/i-21:0); PGP(a-13:0/i-21:0); Phosphate; Pyrophosphate; Water

References
PMID 16678169, PMID 21173190, PMID 22409430, PMID 18238778, PMID 16460752, PMID 24549054, PMID 7772607, PMID 14702039, PMID 17974005